One subsystem of 3B05 (sirno/niche_expansion_data), a genome-scale metabolic model of an organism or community that the file does not name: 31 reactions and 23 genes.
The model file names no subsystems; reactions are grouped by the subsystem or pathway that their identifiers have in BiGG, VMH, KEGG or MetaCyc, so a group may be only a fragment of its pathway.

1. Murein D,D-endopeptidase (murein5px4p) (periplasm)
   H2O + Two disacharide linked murein units, pentapeptide crosslinked tetrapeptide (A2pm->D-ala) (middle of chain) → Two linked disacharide pentapeptide and tetrapeptide murein units (uncrosslinked, middle of chain)  (periplasm)
   Genes: SEED_fig_75687_3_peg_1435

2. Murein D,D-endopeptidase (murein4px4px4p) (periplasm)
   H2O + Three disacharide linked murein units (tetrapeptide crosslinked tetrapeptide (A2pm->D-ala) & tetrapeptide corsslinked tetrapeptide (A2pm->D-ala)) (middle of chain) → Three disacharide linked murein units (tetrapeptide crosslinked tetrapeptide (A2pm->D-ala), one uncrosslinked tetrapaptide) (middle of chain)  (periplasm)
   Genes: SEED_fig_75687_3_peg_1435

3. Murein lytic transglycosylase (murein4px4p4p) (periplasm)
   Three disacharide linked murein units (tetrapeptide crosslinked tetrapeptide (A2pm->D-ala), one uncrosslinked tetrapaptide) (middle of chain) → N-Acetyl-D-glucosamine(anhydrous)N-Acetylmuramyl-tetrapeptide + Two disacharide linked murein units, tetrapeptide corsslinked tetrapeptide (A2pm->D-ala) (middle of chain)  (periplasm)
   Genes: SEED_fig_75687_3_peg_1280 or SEED_fig_75687_3_peg_1404 or SEED_fig_75687_3_peg_1463 or SEED_fig_75687_3_peg_2524 or SEED_fig_75687_3_peg_3085 or SEED_fig_75687_3_peg_842

4. N-Acetyl-D-glucosamine(anhydrous)N-Acetylmuramyl-tetrapeptide amidase (periplasm)
   N-Acetyl-D-glucosamine(anhydrous)N-Acetylmuramyl-tetrapeptide + H2O → L-alanine-D-glutamate-meso-2,6-diaminoheptanedioate-D-alanine + N-Acetyl-D-glucosamine(anhydrous)N-Acetylmuramic acid  (periplasm)
   Genes: SEED_fig_75687_3_peg_1796 or SEED_fig_75687_3_peg_54

5. Tetrapeptide (LalaDgluMdapDala) transport via ABC system (periplasm)
   ATP [cytosol] + H2O [cytosol] + L-alanine-D-glutamate-meso-2,6-diaminoheptanedioate-D-alanine [periplasm] → L-alanine-D-glutamate-meso-2,6-diaminoheptanedioate-D-alanine [cytosol] + ADP [cytosol] + H+ [cytosol] + Phosphate [cytosol]
   Genes: SEED_fig_75687_3_peg_1466 and SEED_fig_75687_3_peg_2080 and SEED_fig_75687_3_peg_2081

6. UDP-N-acetylmuramate:L-alanyl-gamma-D-glutamyl-meso-diaminopimelate-D-alanine ligase
   L-alanine-D-glutamate-meso-2,6-diaminoheptanedioate-D-alanine + ATP + UDP-N-acetylmuramate → ADP + H+ + Phosphate + UDP-N-acetylmuramoyl-L-alanyl-D-gamma-glutamyl-meso-2,6-diaminopimelate-D-alanine  (cytosol)
   Genes: SEED_fig_75687_3_peg_2252

7. UDP-N-acetylmuramoyl-L-alanyl-D-gamma-glutamyl-meso-2,6-diaminopimelate-D-alanine L,D-carboxypeptidase
   H2O + UDP-N-acetylmuramoyl-L-alanyl-D-gamma-glutamyl-meso-2,6-diaminopimelate-D-alanine → D-Alanine + UDP-N-acetylmuramoyl-L-alanyl-D-gamma-glutamyl-meso-2,6-diaminopimelate  (cytosol)

8. GlcNAc-anhMurNAc transport in via proton symport (periplasm)
   N-Acetyl-D-glucosamine(anhydrous)N-Acetylmuramic acid [periplasm] + H+ [periplasm] → N-Acetyl-D-glucosamine(anhydrous)N-Acetylmuramic acid [cytosol] + H+ [cytosol]
   Genes: SEED_fig_75687_3_peg_2090

9. N-Acetyl-D-glucosamine(anhydrous)N-Acetylmuramyl beta -1,4-N-acetylglucosaminidase
   N-Acetyl-D-glucosamine(anhydrous)N-Acetylmuramic acid + H2O → N-Acetyl-D-glucosamine + 1,6-anhydrous-N-Acetylmuramate  (cytosol)
   Genes: SEED_fig_75687_3_peg_1452

10. N-acetylglucosamine kinase, EC 2.7.1.59
   N-Acetyl-D-glucosamine + ATP → N-Acetyl-D-glucosamine 6-phosphate + ADP + H+  (cytosol)

11. 1,6-anhydrous-N-Acetylmuramate kinase
   1,6-anhydrous-N-Acetylmuramate + ATP + H2O → N-acetylmuramate 6-phosphate + ADP + H+  (cytosol)
   Genes: SEED_fig_75687_3_peg_359

12. GlcNAc-anhMurNAc tetrapeptide transport in via proton symport (periplasm)
   N-Acetyl-D-glucosamine(anhydrous)N-Acetylmuramyl-tetrapeptide [periplasm] + H+ [periplasm] → N-Acetyl-D-glucosamine(anhydrous)N-Acetylmuramyl-tetrapeptide [cytosol] + H+ [cytosol]
   Genes: SEED_fig_75687_3_peg_2090

13. N-Acetyl-D-glucosamine(anhydrous)N-Acetylmuramyl-tetrapeptide amidase
   N-Acetyl-D-glucosamine(anhydrous)N-Acetylmuramyl-tetrapeptide + H2O → L-alanine-D-glutamate-meso-2,6-diaminoheptanedioate-D-alanine + N-Acetyl-D-glucosamine(anhydrous)N-Acetylmuramic acid  (cytosol)
   Genes: SEED_fig_75687_3_peg_2415 or SEED_fig_75687_3_peg_54

14. N-Acetyl-D-glucosamine(anhydrous)N-Acetylmuramyl-tetrapeptide beta -1,4-N-acetylglucosaminidase
   N-Acetyl-D-glucosamine(anhydrous)N-Acetylmuramyl-tetrapeptide + H2O → N-Acetyl-D-glucosamine + 1,6-anhydrous-N-Acetylmuramyl-tetrapeptide  (cytosol)
   Genes: SEED_fig_75687_3_peg_1452

15. Anhydrous-N-Acetylmuramyl-tetrapeptide amidase
   1,6-anhydrous-N-Acetylmuramyl-tetrapeptide + H2O → L-alanine-D-glutamate-meso-2,6-diaminoheptanedioate-D-alanine + 1,6-anhydrous-N-Acetylmuramate  (cytosol)
   Genes: SEED_fig_75687_3_peg_2415 or SEED_fig_75687_3_peg_54

16. Murein D,D-endopeptidase (murein4px4p) (periplasm)
   H2O + Two disacharide linked murein units, tetrapeptide corsslinked tetrapeptide (A2pm->D-ala) (middle of chain) → Two linked disacharide tetrapeptide murein units (uncrosslinked, middle of chain)  (periplasm)
   Genes: SEED_fig_75687_3_peg_1435

17. Murein lytic transglycosylase (murein4p4p) (periplasm)
   Two linked disacharide tetrapeptide murein units (uncrosslinked, middle of chain) → 2 N-Acetyl-D-glucosamine(anhydrous)N-Acetylmuramyl-tetrapeptide  (periplasm)
   Genes: SEED_fig_75687_3_peg_1280 or SEED_fig_75687_3_peg_1404 or SEED_fig_75687_3_peg_1463 or SEED_fig_75687_3_peg_2524 or SEED_fig_75687_3_peg_3085 or SEED_fig_75687_3_peg_842

18. Murein L,D-endopeptidase (murein3px3p) (periplasm)
   H2O + Two disacharide linked murein units, tripeptide crosslinked tripeptide (A2pm->A2pm) (middle of chain) → Two linked disacharide tripeptide murein units (uncrosslinked, middle of chain)  (periplasm)
   Genes: SEED_fig_75687_3_peg_1368 or SEED_fig_75687_3_peg_1859 or SEED_fig_75687_3_peg_2404 or SEED_fig_75687_3_peg_2546 or SEED_fig_75687_3_peg_815

19. Murein lytic transglycosylase (murein3p3p) (periplasm)
   Two linked disacharide tripeptide murein units (uncrosslinked, middle of chain) → 2 N-Acetyl-D-glucosamine(anhydrous)N-Acetylmuramyl-tripeptide  (periplasm)
   Genes: SEED_fig_75687_3_peg_1280 or SEED_fig_75687_3_peg_1404 or SEED_fig_75687_3_peg_1463 or SEED_fig_75687_3_peg_2524 or SEED_fig_75687_3_peg_3085 or SEED_fig_75687_3_peg_842

20. N-Acetyl-D-glucosamine(anhydrous)N-Acetylmuramyl-tripeptide amidase (periplasm)
   N-Acetyl-D-glucosamine(anhydrous)N-Acetylmuramyl-tripeptide + H2O → L-alanine-D-glutamate-meso-2,6-diaminoheptanedioate + N-Acetyl-D-glucosamine(anhydrous)N-Acetylmuramic acid  (periplasm)
   Genes: SEED_fig_75687_3_peg_1796 or SEED_fig_75687_3_peg_54

21. Tripeptide (LalaDgluMdap) transport via ABC system (periplasm)
   ATP [cytosol] + H2O [cytosol] + L-alanine-D-glutamate-meso-2,6-diaminoheptanedioate [periplasm] → L-alanine-D-glutamate-meso-2,6-diaminoheptanedioate [cytosol] + ADP [cytosol] + H+ [cytosol] + Phosphate [cytosol]
   Genes: SEED_fig_75687_3_peg_1466 and SEED_fig_75687_3_peg_2080 and SEED_fig_75687_3_peg_2081

22. L-alanyl-gamma-D-glutamyl-meso-diaminopimelate hydrolase
   L-alanine-D-glutamate-meso-2,6-diaminoheptanedioate + H2O → Meso-2,6-Diaminoheptanedioate + L-alanine-D-glutamate  (cytosol)
   Genes: SEED_fig_75687_3_peg_1854

23. L-alanyl-gamma-glutamate epimerase, EC 5.1.1.20
   L-alanine-D-glutamate ⇌ L-alanine-L-glutamate  (cytosol)

24. L-alanyl-gamma-L-glutamate peptidase, EC 3.4.13.18
   L-alanine-L-glutamate + H2O → L-Alanine + L-Glutamate  (cytosol)

25. UDP-N-acetylmuramate:L-alanyl-gamma-D-glutamyl-meso-diaminopimelate ligase
   L-alanine-D-glutamate-meso-2,6-diaminoheptanedioate + ATP + UDP-N-acetylmuramate → ADP + H+ + Phosphate + UDP-N-acetylmuramoyl-L-alanyl-D-gamma-glutamyl-meso-2,6-diaminopimelate  (cytosol)
   Genes: SEED_fig_75687_3_peg_2252

26. GlcNAc-anhMurNAc tripeptide transport in via proton symport (periplasm)
   N-Acetyl-D-glucosamine(anhydrous)N-Acetylmuramyl-tripeptide [periplasm] + H+ [periplasm] → N-Acetyl-D-glucosamine(anhydrous)N-Acetylmuramyl-tripeptide [cytosol] + H+ [cytosol]
   Genes: SEED_fig_75687_3_peg_2090

27. N-Acetyl-D-glucosamine(anhydrous)N-Acetylmuramyl-tripeptide amidase
   N-Acetyl-D-glucosamine(anhydrous)N-Acetylmuramyl-tripeptide + H2O → L-alanine-D-glutamate-meso-2,6-diaminoheptanedioate + N-Acetyl-D-glucosamine(anhydrous)N-Acetylmuramic acid  (cytosol)
   Genes: SEED_fig_75687_3_peg_2415 or SEED_fig_75687_3_peg_54

28. N-Acetyl-D-glucosamine(anhydrous)N-Acetylmuramyl-tripeptide beta -1,4-N-acetylglucosaminidase
   N-Acetyl-D-glucosamine(anhydrous)N-Acetylmuramyl-tripeptide + H2O → N-Acetyl-D-glucosamine + 1,6-anhydrous-N-Acetylmuramyl-tripeptide  (cytosol)
   Genes: SEED_fig_75687_3_peg_1452

29. Anhydrous-N-Acetylmuramyl-tripeptide amidase
   1,6-anhydrous-N-Acetylmuramyl-tripeptide + H2O → L-alanine-D-glutamate-meso-2,6-diaminoheptanedioate + 1,6-anhydrous-N-Acetylmuramate  (cytosol)
   Genes: SEED_fig_75687_3_peg_2415 or SEED_fig_75687_3_peg_54

30. Murein L,D-endopeptidase (murein5px3p) (periplasm)
   H2O + Two disacharide linked murein units, pentapeptide corsslinked tripeptide (A2pm->A2pm) (middle of chain) → Two linked disacharide pentapeptide and tripeptide murein units (uncrosslinked, middle of chain)  (periplasm)
   Genes: SEED_fig_75687_3_peg_1368 or SEED_fig_75687_3_peg_1859 or SEED_fig_75687_3_peg_2404 or SEED_fig_75687_3_peg_2546 or SEED_fig_75687_3_peg_815

31. Murein lytic transglycosylase (murein4p3p) (periplasm)
   Two linked disacharide tetrapeptide and tripeptide murein units (uncrosslinked, middle of chain) → N-Acetyl-D-glucosamine(anhydrous)N-Acetylmuramyl-tripeptide + N-Acetyl-D-glucosamine(anhydrous)N-Acetylmuramyl-tetrapeptide  (periplasm)
   Genes: SEED_fig_75687_3_peg_1280 or SEED_fig_75687_3_peg_1404 or SEED_fig_75687_3_peg_1463 or SEED_fig_75687_3_peg_2524 or SEED_fig_75687_3_peg_3085 or SEED_fig_75687_3_peg_842

Subsystem: Murein Recycling